Pathway: Biosynthesis of secondary metabolites - Leeuwenhoekiella obamensis FRT2
KEGG pathway lom01110
Organism: Leeuwenhoekiella obamensis FRT2
Genes are placed on KEGG's reference pathway by orthology. The organism may not use every step.
Only part of this genome's gene assignments is listed here.
Class: Pathway map

Reactions
- D-erythro-1-(Imidazol-4-yl)glycerol 3-phosphate <=> 3-(Imidazol-4-yl)-2-oxopropyl phosphate. D-erythro-1-(Imidazol-4-yl)glycerol 3-phosphate <=> 3-(Imidazol-4-yl)-2-oxopropyl phosphate + H2O (R03457, EC 4.2.1.19). Catalysed by imidazoleglycerol-phosphate dehydratase / histidinol-phosphatase: hisB (FRT2_11080).
- 3-(Imidazol-4-yl)-2-oxopropyl phosphate <=> L-Histidinol phosphate. L-Histidinol phosphate + 2-Oxoglutarate <=> 3-(Imidazol-4-yl)-2-oxopropyl phosphate + L-Glutamate (R03243, EC 2.6.1.9). Catalysed by histidinol-phosphate aminotransferase: hisC_1 (FRT2_10030), hisC_2 (FRT2_11090).
- L-Histidinol phosphate <=> L-Histidinol. L-Histidinol phosphate + H2O <=> L-Histidinol + Orthophosphate (R03013, EC 3.1.3.15). Catalysed by imidazoleglycerol-phosphate dehydratase / histidinol-phosphatase: hisB.
- L-Glutamate <=> L-Glutamyl-tRNA(Glu). tRNA(Glu) + L-Glutamate + ATP <=> L-Glutamyl-tRNA(Glu) + Diphosphate + AMP (R05578, EC 6.1.1.17). Catalysed by glutamyl-tRNA synthetase: gltX (FRT2_27150).
- L-Glutamyl-tRNA(Glu) <=> (S)-4-Amino-5-oxopentanoate. L-Glutamyl-tRNA(Glu) + NADPH + H+ <=> (S)-4-Amino-5-oxopentanoate + tRNA(Glu) + NADP+ (R04109, EC 1.2.1.70). Catalysed by glutamyl-tRNA reductase: hemA (FRT2_27440).
- Glycine <=> Ammonia. Glycine + Tetrahydrofolate + NAD+ <=> 5,10-Methylenetetrahydrofolate + Ammonia + CO2 + NADH + H+ (R01221, EC 1.4.1.27). Catalysed by dihydrolipoyl dehydrogenase: lpdA_1 (FRT2_14490), lpdA_2 (FRT2_15880); glycine cleavage system T protein (aminomethyltransferase): gcvT (FRT2_09440).
- GTP <=> 2,5-Diamino-6-(5-phospho-D-ribosylamino)pyrimidin-4(3H)-one. GTP + 4 H2O <=> Formate + 2,5-Diamino-6-(5-phospho-D-ribosylamino)pyrimidin-4(3H)-one + 2 Orthophosphate (R00425, EC 3.5.4.25). Catalysed by 3,4-dihydroxy 2-butanone 4-phosphate synthase / GTP cyclohydrolase II: ribB (FRT2_17540).
- D-Ribulose 5-phosphate <=> L-3,4-Dihydroxybutan-2-one 4-phosphate. D-Ribulose 5-phosphate <=> L-3,4-Dihydroxybutan-2-one 4-phosphate + Formate (R07281, EC 4.1.99.12). Catalysed by 3,4-dihydroxy 2-butanone 4-phosphate synthase / GTP cyclohydrolase II: ribB.
- L-Methionine <=> S-Adenosyl-L-methionine. Orthophosphate + Diphosphate + S-Adenosyl-L-methionine <=> ATP + L-Methionine + H2O (R00177, EC 2.5.1.6). Catalysed by S-adenosylmethionine synthetase: metK (FRT2_23300).
- (2S,4S)-4-Hydroxy-2,3,4,5-tetrahydrodipicolinate <=> 2,3,4,5-Tetrahydrodipicolinate. 2,3,4,5-Tetrahydrodipicolinate + NAD+ + H2O <=> (2S,4S)-4-Hydroxy-2,3,4,5-tetrahydrodipicolinate + NADH + H+ (R04198, EC 1.17.1.8). Catalysed by 4-hydroxy-tetrahydrodipicolinate reductase: dapB (FRT2_08690).
- (2S,4S)-4-Hydroxy-2,3,4,5-tetrahydrodipicolinate <=> 2,3,4,5-Tetrahydrodipicolinate. 2,3,4,5-Tetrahydrodipicolinate + NADP+ + H2O <=> (2S,4S)-4-Hydroxy-2,3,4,5-tetrahydrodipicolinate + NADPH + H+ (R04199, EC 1.17.1.8). Catalysed by 4-hydroxy-tetrahydrodipicolinate reductase: dapB.
- 2-Dehydro-3-deoxy-D-arabino-heptonate 7-phosphate <=> 3-Dehydroquinate. 2-Dehydro-3-deoxy-D-arabino-heptonate 7-phosphate <=> 3-Dehydroquinate + Orthophosphate (R03083, EC 4.2.3.4). Catalysed by 3-dehydroquinate synthase: aroB (FRT2_08350).
- Phenylpyruvate <=> L-Phenylalanine. L-Phenylalanine + 2-Oxoglutarate <=> Phenylpyruvate + L-Glutamate (R00694, EC 2.6.1.9). Catalysed by histidinol-phosphate aminotransferase: hisC_1, hisC_2.
- Acetate <=> Acetyl-CoA. ATP + Acetate + CoA <=> AMP + Diphosphate + Acetyl-CoA (R00235, EC 6.2.1.1). Catalysed by acetyl-CoA synthetase: acs (FRT2_28000).
- Pyruvate <=> Phosphoenolpyruvate. ATP + Pyruvate <=> ADP + Phosphoenolpyruvate (R00200, EC 2.7.1.40). Catalysed by pyruvate kinase: pyk (FRT2_25790).
- Pyruvate <=> Acetyl-CoA. Pyruvate + CoA + NAD+ <=> Acetyl-CoA + CO2 + NADH + H+ (R00209, EC 1.2.1.104). Catalysed by dihydrolipoyl dehydrogenase: lpdA_1, lpdA_2.
- L-Tyrosine <=> 3-(4-Hydroxyphenyl)pyruvate. L-Tyrosine + 2-Oxoglutarate <=> 3-(4-Hydroxyphenyl)pyruvate + L-Glutamate (R00734, EC 2.6.1.9). Catalysed by histidinol-phosphate aminotransferase: hisC_1, hisC_2.
- 2-Oxoglutarate <=> Succinyl-CoA. 2-Oxoglutarate + CoA + NAD+ <=> Succinyl-CoA + CO2 + NADH + H+ (R08549, EC 1.2.1.105). Catalysed by dihydrolipoyl dehydrogenase: lpdA_1, lpdA_2.
- L-Serine <=> Pyruvate. L-Serine <=> Pyruvate + Ammonia (R00220, EC 4.3.1.19). Catalysed by threonine dehydratase: ilvA (FRT2_11510).
- 2-Oxoadipate <=> Glutaryl-CoA. 2-Oxoadipate + CoA + NAD+ <=> Glutaryl-CoA + CO2 + NADH + H+ (R01933, EC 1.2.1.-). Catalysed by dihydrolipoyl dehydrogenase: lpdA_1, lpdA_2.
- (S)-Malate <=> Fumarate. (S)-Malate <=> Fumarate + H2O (R01082, EC 4.2.1.2). Catalysed by fumarate hydratase, class II: fumC (FRT2_08260).
- 6-Phospho-D-gluconate <=> D-Ribulose 5-phosphate. 6-Phospho-D-gluconate + NADP+ <=> D-Ribulose 5-phosphate + CO2 + NADPH + H+ (R01528, EC 1.1.1.44). Catalysed by 6-phosphogluconate dehydrogenase: gndA (FRT2_04900).
- 6-Phospho-D-gluconate <=> D-Ribulose 5-phosphate. 6-Phospho-D-gluconate + NAD+ <=> D-Ribulose 5-phosphate + CO2 + NADH + H+ (R10221, EC 1.1.1.343). Catalysed by 6-phosphogluconate dehydrogenase: gndA.
- Succinate <=> Succinyl-CoA. ATP + Succinate + CoA <=> ADP + Orthophosphate + Succinyl-CoA (R00405, EC 6.2.1.5). Catalysed by succinyl-CoA synthetase alpha subunit: sucD (FRT2_08520); succinyl-CoA synthetase beta subunit: sucC (FRT2_14630).
- L-Threonine <=> 2-Oxobutanoate. L-Threonine <=> 2-Oxobutanoate + Ammonia (R00996, EC 4.3.1.19). Catalysed by threonine dehydratase: ilvA.
- 5'-Phosphoribosyl-N-formylglycinamide <=> 2-(Formamido)-N1-(5'-phosphoribosyl)acetamidine. ATP + 5'-Phosphoribosyl-N-formylglycinamide + L-Glutamine + H2O <=> ADP + Orthophosphate + 2-(Formamido)-N1-(5'-phosphoribosyl)acetamidine + L-Glutamate (R04463, EC 6.3.5.3). Catalysed by phosphoribosylformylglycinamidine synthase: purL (FRT2_07410).
- Enzyme N6-(dihydrolipoyl)lysine + NAD+ <=> Enzyme N6-(lipoyl)lysine + NADH + H+ (R07618, EC 1.8.1.4). Catalysed by dihydrolipoyl dehydrogenase: lpdA_1, lpdA_2.
